One subsystem of Latilactobacillus_curvatus_ELA214388_testmultiplegenomes (TheMEMOLab/SalmonMicrobialGenomeAtlas_SMGA), a genome-scale metabolic model of Latilactobacillus curvatus: 9 reactions and 6 genes.

1. acyl-carrier protein synthase, EC 2.7.8.7
   apoprotein + CoA -> acyl carrier protein + H+ + adenosine 3,5-bismonophosphate(4-)  (cytosol)
   Genes: Latilactobacillus_curvatus_ELA214388__testmultiplegenomes.RAST.CDS.2061

2. 2 dehydropantoate 2 reductase
   2-Dehydropantoate + H+ + NADPH <-> NADP+ + (R)-Pantoate  (cytosol)
   Genes: Latilactobacillus_curvatus_ELA214388__testmultiplegenomes.RAST.CDS.1689

3. Pantothenate Kinase, EC 2.7.1.33
   ATP + (R)-Pantothenate -> D-4-Phosphopantothenate + ADP + H+  (cytosol)
   Genes: Latilactobacillus_curvatus_ELA214388__testmultiplegenomes.RAST.CDS.1577

4. Phosphopantothenate-Cysteine Ligase, EC 6.3.2, 6.3.2.5
   D-4-Phosphopantothenate + ATP + L-cysteine -> N-((R)-4-Phosphopantothenoyl)-L-cysteine + AMP + H+ + Diphosphate  (cytosol)
   Genes: Latilactobacillus_curvatus_ELA214388__testmultiplegenomes.RAST.CDS.975

5. Phosphopantothenoylcysteine Decarboxylase, EC 4.1.1.36
   N-((R)-4-Phosphopantothenoyl)-L-cysteine + H+ -> CO2 + Pantetheine 4-phosphate  (cytosol)
   Genes: Latilactobacillus_curvatus_ELA214388__testmultiplegenomes.RAST.CDS.975

6. Phosphopantetheine Adenylyltransferase (Ec 2.7.7.3)
   ATP + H+ + Pantetheine 4-phosphate -> Dephospho-CoA + Diphosphate  (cytosol)
   Genes: Latilactobacillus_curvatus_ELA214388__testmultiplegenomes.RAST.CDS.825

7. Dephospho Coenzyme A Kinase, EC 2.7.1.24
   ATP + Dephospho-CoA -> ADP + CoA + H+  (cytosol)
   Genes: Latilactobacillus_curvatus_ELA214388__testmultiplegenomes.RAST.CDS.198

8. ATP:Pantothenate 4-Phosphotransferase
   ATP + pantetheine <-> ADP + H+ + Pantetheine 4-phosphate  (cytosol)
   Genes: Latilactobacillus_curvatus_ELA214388__testmultiplegenomes.RAST.CDS.1577

9. (R)-4-Phosphopantothenate:L-Cysteine Ligase Ec:6.3.2.5
   D-4-Phosphopantothenate + CTP + L-cysteine -> N-((R)-4-Phosphopantothenoyl)-L-cysteine + CMP + H+ + Diphosphate  (cytosol)
   Genes: Latilactobacillus_curvatus_ELA214388__testmultiplegenomes.RAST.CDS.975

Subsystem: CoA synthesis